Alternate Carbon and Nitrogen source, Amines and Polyamines Metabolism in an organism or community that the file does not name
Subsystem of SRR9206466.asm1 (Gibbons-Lab/2021_microbiome_course_data), a genome-scale metabolic model of an organism or community that the file does not name. It holds 6 reactions.
The model file names no subsystems; reactions are grouped by the subsystem or pathway that their identifiers have in BiGG, VMH, KEGG or MetaCyc, so a group may be only a fragment of its pathway.

- Betaine aldehyde + H2O + Nicotinamide adenine dinucleotide phosphate → Glycine betaine + 2 H+ + Nicotinamide adenine dinucleotide phosphate - reduced in the cytosol. Betaine-aldehyde dehydrogenase (EC 1.2.1.8), no gene assigned.
- Choline sulfate + H2O → Choline + H+ + Sulfate in the cytosol. CHOLINE-SULFATASE-RXN (EC 3.1.6.6), no gene assigned.
- L-Carnitine + Nicotinamide adenine dinucleotide → 3 dehydrocarnitine + H+ + Nicotinamide adenine dinucleotide - reduced in the cytosol. Carnitine 3 dehydrogenase, no gene assigned.
- 3 dehydrocarnitine + Succinyl-CoA → 3 dehydrocarnitine coenzyme A + Succinate in the cytosol. 3 oxoacid CoA transferase  Succinyl CoA dehydrocarnitine, no gene assigned.
- Coenzyme A + 3 dehydrocarnitine coenzyme A ⇌ Acetyl-CoA + Glycine betaine coenzyme A in the cytosol. Glycine betaine CoA C acetyltransferase, no gene assigned.
- Glycine betaine coenzyme A + H2O → Coenzyme A + Glycine betaine + H+ in the cytosol. Glycine betaine CoA thioesterase, no gene assigned.